One subsystem of KBase model GCF_000300295.3, a genome-scale metabolic model of Piscirickettsia salmonis LF-89 = ATCC VR-1361: 7 reactions and 4 genes.
The model file names no subsystems; reactions are grouped by the subsystem or pathway that their identifiers have in BiGG, VMH, KEGG or MetaCyc, so a group may be only a fragment of its pathway.

- H2O + Bactoprenyl diphosphate -> Phosphate + 2 H+ + Undecaprenylphosphate in the cytosol. Undecaprenyl-diphosphate phosphohydrolase (EC 3.6.1.27), encoded by PSLF89_RS09125.
- Undecaprenylphosphate + UDPMurAc(oyl-L-Ala-D-gamma-Glu-L-Lys-D-Ala-D-Ala) <-> UMP + MurAc(oyl-L-Ala-D-gamma-Glu-L-Lys-D-Ala-D-Ala)-diphospho- undecaprenol in the cytosol. UDPMurAc(oyl-L-Ala-D-gamma-Glu-L-Lys-D-Ala-D-Ala):undecaprenyl-phosphate phospho-N-acetylmuramoyl-pentapeptide-transferase (EC 2.7.8.13), encoded by PSLF89_RS15645.
- Undecaprenylphosphate + UDP-N-acetylmuramoyl-L-alanyl-D-glutamyl-6-carboxy-L-lysyl-D-alanyl- D-alanine <-> UMP + Undecaprenyl-diphospho-N-acetylmuramoyl-L-alanyl-D-glutamyl-meso-2-6-diaminopimeloyl-D-alanyl-D-alanine in the cytosol. UDP-N-acetylmuramoyl-L-alanyl-gamma-D-glutamyl-meso-2,6-diaminopimeloyl-D-alanyl-D-alanine:undecaprenyl-phosphate phospho-N-acetylmuramoyl-pentapeptide-transferase (EC 2.7.8.13), encoded by PSLF89_RS15645.
- UDP-N-acetylglucosamine + Undecaprenyl-diphospho-N-acetylmuramoyl-L-alanyl-D-glutamyl-meso-2-6-diaminopimeloyl-D-alanyl-D-alanine <-> UDP + Undecaprenyl-diphospho-N-acetylmuramoyl--N-acetylglucosamine-L-ala-D-glu-meso-2-6-diaminopimeloyl-D-ala-D-ala in the cytosol. UDP-N-acetyl-D-glucosamine:undecaprenyl-diphospho-N-acetylmuramoyl-L-alanyl-gamma-D-glutamyl-meso-2,6-diaminopimeloyl-D-alanyl-D-alanine 4-beta-N-acetylglucosaminlytransferase (EC 2.4.1.227), encoded by PSLF89_RS15630.
- ATP + NH3 + Undecaprenyl-diphospho-N-acetylmuramoyl--N-acetylglucosamine-L-ala-D-glu-meso-2-6-diaminopimeloyl-D-ala-D-ala -> ADP + Phosphate + H+ + Undecaprenyl-diphospho-N-acetylmuramoyl-(N-acetylglucosamine)-L-alanyl-D-glutaminyl-meso-2,6-diaminopimeloyl-D-alanyl-D-alanine in the cytosol. Undecaprenyl-diphospho-N-acetylmuramoyl-(N-acetylglucosamine)- (EC 6.3.1.2), encoded by PSLF89_RS14895.
- UDP-N-acetylglucosamine + MurAc(oyl-L-Ala-D-gamma-Glu-L-Lys-D-Ala-D-Ala)-diphospho- undecaprenol <-> UDP + Undecaprenyl-diphospho-N-acetylmuramoyl-(N-acetylglucosamine)-L-alanyl-gamma-D-glutamyl-L-lysyl-D-alanyl-D-alanine in the cytosol. UDP-N-acetyl-D-glucosamine:N-acetyl-alpha-D-muramyl(oyl-L-Ala-gamma-D-Glu-L-Lys-D-Ala-D-Ala)-diphosphoundecaprenol 4-beta-N-acetylglucosaminlytransferase (EC 2.4.1.227), encoded by PSLF89_RS15630.
- ATP + NH3 + Undecaprenyl-diphospho-N-acetylmuramoyl-(N-acetylglucosamine)-L-alanyl-gamma-D-glutamyl-L-lysyl-D-alanyl-D-alanine -> ADP + Phosphate + H+ + Undecaprenyl-diphospho-N-acetylmuramoyl-(N-acetylglucosamine)-L-alanyl-D-isoglutaminyl-L-lysyl-D-alanyl-D-alanine in the cytosol. Undecaprenyl-diphospho-N-acetylmuramoyl-(N-acetylglucosamine)-L-alanyl-gamma-D-glutamyl-L-lysyl-D-alanyl-D-alanine:ammonia ligase (ADP-forming) (EC 6.3.5.-), encoded by PSLF89_RS14895.

Genes: PSLF89_RS15630, PSLF89_RS15645, PSLF89_RS14895, PSLF89_RS09125

Subsystem: Peptidoglycan biosynthesis